One subsystem of AGORA2 Ruminococcaceae nov ERR1204059, a genome-scale metabolic model of Ruminococcaceae nov ERR1204059, version 2.01: 6 reactions and 5 genes.

- H2O + N6-Acetyl-LL-2,6-diaminoheptanedioate <=> LL-2,6-Diaminoheptanedioate + Acetate in the cytosol. N-acetyl-L,L-diaminopimelate deacetylase (EC 3.5.1.47), encoded by ERR1204059.contigs.RAST.CDS.585.
- LL-2,6-Diaminoheptanedioate + 2-Oxoglutarate <=> L-glutamate + H2O + H+ + 2,3,4,5-Tetrahydrodipicolinate in the cytosol. L,L-diaminopimelate aminotransferase (EC 2.6.1.83), encoded by ERR1204059.contigs.RAST.CDS.298.
- LL-2,6-Diaminoheptanedioate <=> meso-2,6-Diaminoheptanedioate in the cytosol. diaminopimelate epimerase (EC 5.1.1.7), encoded by ERR1204059.contigs.RAST.CDS.2390.
- meso-2,6-Diaminoheptanedioate + H+ => CO2 + L-lysine in the cytosol. diaminopimelate decarboxylase (EC 4.1.1.20), encoded by ERR1204059.contigs.RAST.CDS.2485.
- H+ + L-lysine => 1,5-Diaminopentane + CO2 in the cytosol. lysine decarboxylase (EC 4.1.1.18), encoded by ERR1204059.contigs.RAST.CDS.3599.
- L-2-Amino-6-oxopimelate => H2O + H+ + 2,3,4,5-Tetrahydrodipicolinate in the cytosol. L-2-Amino-6-oxopimelate conversion to 2,3,4,5-Tetrahydrodipicolinate (spontaneous), no gene assigned.

Subsystem: Lysine metabolism